One subsystem of AGORA2 Escherichia coli 95 1288, a genome-scale metabolic model of Escherichia coli 95 1288, version 2.01: 38 reactions and 62 genes.

- H2O + Salicin 6-phosphate => 2-(Hydroxymethyl)phenol + D-Glucose 6-phosphate in the cytosol. 6-phospho-beta-glucosidase (EC 3.2.1.86), encoded by WP_001301828.1 or BE14_RS08190 or WP_000110348.1 or WP_000078748.1.
- D-Glucose 6-phosphate <=> beta-D-glucose 6-phosphate in the cytosol. alpha-D-Glucose 6-phosphate ketol-isomerase (EC 5.3.1.9), encoded by BE14_RS02405 or WP_000789986.1.
- beta-D-glucose 6-phosphate <=> D-Fructose 6-phosphate in the cytosol. beta-D-Glucose 6-phosphate ketol-isomerase (EC 5.3.1.9), encoded by WP_000789986.1 or BE14_RS02405.
- ATP + D-Fructose 6-phosphate => ADP + D-Fructose 1,6-bisphosphate + H+ in the cytosol. Phosphofructokinase (EC 2.7.1.11), encoded by 1005407.3.2008_23.peg or 1005407.3.4361_22.peg.
- D-Fructose 1,6-bisphosphate <=> Dihydroxyacetone phosphate + Glyceraldehyde 3-phosphate in the cytosol. Fructose-Bisphosphate Aldolase (EC 4.1.2.13), encoded by 1005407.3.2419_4.peg or 1005407.3.3322_5.peg or 1005407.3.3857_5.peg.
- Dihydroxyacetone phosphate <=> Glyceraldehyde 3-phosphate in the cytosol. Triose-Phosphate Isomerase (EC 5.3.1.1), encoded by 1005407.3.4365_45.peg.
- Glyceraldehyde 3-phosphate + NAD+ + phosphate <=> 3-Phospho-D-glyceroyl phosphate + H+ + NADH in the cytosol. Glyceraldehyde-3-Phosphate Dehydrogenase (EC 1.2.1.12, 1.2.1.59), no gene assigned.
- 3-Phospho-D-glyceroyl phosphate + H2O => 3-Phospho-D-glycerate + H+ + phosphate in the cytosol. Acylphosphatase (EC 3.6.1.7), encoded by BE14_RS19365.
- 3-Phospho-D-glycerate + ATP <=> 3-Phospho-D-glyceroyl phosphate + ADP in the cytosol. Phosphoglycerate Kinase (EC 2.7.2.3), encoded by 1005407.3.3323_30.peg.
- 3-Phospho-D-glyceroyl phosphate <=> 2,3-bisphosphonato-D-glycerate(5-) + H+ in the cytosol. Diphosphoglyceromutase (EC 5.4.2.4), encoded by BE14_RS12495.
- D-Glycerate 2-phosphate <=> 3-Phospho-D-glycerate in the cytosol. Phosphoglycerate Mutase (EC 5.4.2.1, 5.4.2.11, 5.4.2.12), encoded by 1005407.3.2501_33.peg or 1005407.3.4016_34.peg or 1005407.3.4876_33.peg.
- D-Fructose 1,6-bisphosphate + H2O => D-Fructose 6-phosphate + phosphate in the cytosol. Fructose-Bisphosphatase (EC 3.1.3.11), encoded by 1005407.3.3332_10.peg or 1005407.3.4371_10.peg or 1005407.3.4732_8.peg.
- D-Glucose 6-phosphate <=> D-Fructose 6-phosphate in the cytosol. Glucose-6-Phosphate Isomerase (EC 5.3.1.9), encoded by 1005407.3.4512_27.peg.
- beta D-Glucose 1-phosphate <=> beta-D-glucose 6-phosphate in the cytosol. phosphoglucomutase (EC 5.4.2.2), encoded by (WP_000775783.1 or BE14_RS16140) or (WP_000775783.1 or BE14_RS16140).
- D-Glucose 1-phosphate <=> D-Glucose 6-phosphate in the cytosol. Phosphoglucomutase (EC 5.4.2.2, 5.4.2.5, 5.4.2.8), encoded by BE14_RS20765 or (WP_000775783.1 or BE14_RS16140).
- H2O + Salicin 6-phosphate => 2-(Hydroxymethyl)phenol + beta-D-glucose 6-phosphate in the cytosol. Salicin 6 phosphate glucohydrolase (EC 3.2.1.86), encoded by BE14_RS09140 or (WP_001301828.1 or WP_000110348.1 or BE14_RS08190 or WP_000078748.1) or (WP_001301828.1 or WP_000110348.1 or BE14_RS08190 or WP_000078748.1).
- Arbutin 6-phosphate + H2O => D-Glucose 6-phosphate + Hydroquinone in the cytosol. Arbutin 6-phosphate glucohydrolase (EC 3.2.1.86), encoded by WP_000078748.1 or WP_001301828.1 or WP_000110348.1 or BE14_RS08190.
- Arbutin 6-phosphate + H2O => beta-D-glucose 6-phosphate + Hydroquinone in the cytosol. Arbutin 6-phosphate glucohydrolase (EC 3.2.1.86), encoded by BE14_RS09140 or (WP_000078748.1 or WP_000110348.1 or BE14_RS08190 or WP_001301828.1) or (WP_000078748.1 or BE14_RS08190 or WP_000110348.1 or WP_001301828.1).
- alpha-D-Hexose 1-phosphate <=> alpha-D-Hexose 6-phosphate in the cytosol. alpha-D-Hexose 1-phosphate 1,6-phosphomutase, encoded by BE14_RS16140 or WP_000775783.1.
- Ethanol + NAD+ <=> Acetaldehyde + H+ + NADH in the cytosol. alcohol dehydrogenase (ethanol) (EC 1.1.1.1, 1.1.1.71), encoded by (BE14_RS16920 or BE14_RS04965 or BE14_RS15495 or BE14_RS22475 or BE14_RS01205) or (BE14_RS01205 or BE14_RS22475 or BE14_RS16920 or BE14_RS04965 or BE14_RS15495).
- Acetaldehyde + H2O + NAD+ => Acetate + 2 H+ + NADH in the cytosol. Aldehyde Dehydrogenase (Acetaldehyde, NAD) (EC 1.2.1.3, 1.2.1.5), encoded by WP_000115947.1 or WP_000048659.1 or WP_001075665.1 or WP_001301920.1 or WP_000153502.1.
- Acetate + ATP + CoA => Acetyl-CoA + AMP + Diphosphate in the cytosol. Acetyl Coenzyme A Synthetase (EC 6.2.1.1), encoded by BE14_RS02185 or WP_000078217.1.
- S-Acetyldihydrolipoamide + CoA <=> Acetyl-CoA + dihydrolipoamide in the cytosol. pyruvate dehydrogenase (dihydrolipoamide) reversible (EC 2.3.1.12), encoded by BE14_RS23670.
- dihydrolipoamide + NAD+ => H+ + lipoamide + NADH in the cytosol. pyruvate dehydrogenase (dihydrolipoamide dehydrogenase) (EC 1.8.1.4), encoded by BE14_RS23665 or BE14_RS23665 or BE14_RS22620.
- D-Glyceraldehyde + H2O + NAD+ => D-glycerate + 2 H+ + NADH in the cytosol. aldehyde dehydrogenase D glyceraldehyde NAD, encoded by WP_000115947.1 or WP_001075665.1 or WP_000048659.1 or WP_001301920.1 or WP_000153502.1.
- 6-Phospho-beta-D-glucosyl-(1,4)-D-glucose + H2O => D-Glucose 6-phosphate + D-glucose in the cytosol. 6-phospho-beta-glucosidase (EC 3.2.1.86), encoded by (WP_001301828.1 or WP_000110348.1 or BE14_RS08190 or WP_000078748.1) or (WP_000078748.1 or WP_001301828.1 or BE14_RS08190 or WP_000110348.1).
- beta D-glucose <=> D-glucose in the cytosol. aldose 1-epimerase (glucose), reversible (EC 5.1.3.3), encoded by (BE14_RS11915 or WP_001167549.1) or BE14_RS11930.
- ATP + D-glucose => ADP + D-Glucose 6-phosphate + H+ in the cytosol. Hexokinase (D-Glucose:ATP) (EC 2.7.1.1, 2.7.1.2), encoded by WP_000170346.1 or BE14_RS10550.
- D-Glycerate 2-phosphate <=> H2O + Phosphoenolpyruvate in the cytosol. Enolase (EC 4.2.1.11), encoded by 1005407.3.3172_3.peg.
- ADP + H+ + Phosphoenolpyruvate => ATP + Pyruvate in the cytosol. Pyruvate Kinase (EC 2.7.1.40), encoded by 1005407.3.1960_36.peg or 1005407.3.2152_36.peg.
- L-lactate + NAD+ <=> H+ + NADH + Pyruvate in the cytosol. L-Lactate Dehydrogenase (EC 1.1.1.27), encoded by BE14_RS04890 or BE14_RS04890.
- ATP + H2O + Pyruvate => AMP + 2 H+ + Phosphoenolpyruvate + phosphate in the cytosol. phosphoenolpyruvate synthase (EC 2.7.9.2), encoded by BE14_RS14285 or WP_000069325.1.
- ATP + D-Fructose 1-phosphate => ADP + D-Fructose 1,6-bisphosphate + H+ in the cytosol. fructose-1-phosphate kinase (EC 2.7.1.56), encoded by (unknown gene and (WP_000091263.1 or BE14_RS11540)) or (WP_000053415.1 or BE14_RS11920).
- D-Glucose 1-phosphate + H2O => D-glucose + phosphate in the cytosol. Glucose-1-phosphatase, irreversible, encoded by BE14_RS18855.
- ATP + D-Glucose 1-phosphate + H+ => ADP alpha-D-glucoside(2-) + Diphosphate in the cytosol. glucose-1-phosphate adenylyltransferase (EC 2.7.7.27), encoded by (BE14_RS05955 or WP_000253975.1) and unknown gene.
- ATP + beta D-glucose => ADP + beta-D-glucose 6-phosphate + H+ in the cytosol. ATPD-glucose 6-phosphotransferase (EC 2.7.1.1), encoded by BE14_RS10550 or WP_000170346.1.
- 3-Phospho-D-erythronate <=> H2O + Phosphoenol-4-deoxy-3-tetrulosonate in the cytosol. 3-Phospho-D-erythronate hydro-lyase, encoded by BE14_RS11115 or WP_001255621.1.
- ATP + D-Tagatose 6-phosphate => ADP + H+ + D-Tagatose 1,6-biphosphate in the cytosol. Phosphofructokinase (EC 2.7.1.11), encoded by (unknown gene and (WP_000091263.1 or BE14_RS11540)) or BE14_RS03150 or (WP_000053415.1 or BE14_RS11920).

Genes: WP_001301828.1, BE14_RS08190, WP_000110348.1, WP_000078748.1, BE14_RS09140, BE14_RS02185, WP_000078217.1, BE14_RS19365, BE14_RS16140, WP_000775783.1, BE14_RS16920, BE14_RS04965, BE14_RS15495, BE14_RS22475, BE14_RS01205, WP_000115947.1, WP_000048659.1, WP_001075665.1, WP_001301920.1, WP_000153502.1, BE14_RS12495, 1005407.3.3172_3.peg, 1005407.3.2419_4.peg, 1005407.3.3322_5.peg, 1005407.3.3857_5.peg, 1005407.3.3332_10.peg, 1005407.3.4371_10.peg, 1005407.3.4732_8.peg, WP_000091263.1, BE14_RS11540, WP_000053415.1, BE14_RS11920, BE14_RS18855, BE14_RS02405, WP_000789986.1, BE14_RS11915, WP_001167549.1, BE14_RS11930, BE14_RS05955, WP_000253975.1, WP_000170346.1, BE14_RS10550, BE14_RS04890, BE14_RS23670, BE14_RS23665, BE14_RS22620, BE14_RS11115, WP_001255621.1, 1005407.3.2008_23.peg, 1005407.3.4361_22.peg, BE14_RS03150, 1005407.3.4512_27.peg, 1005407.3.3323_30.peg, 1005407.3.2501_33.peg, 1005407.3.4016_34.peg, 1005407.3.4876_33.peg, BE14_RS20765, BE14_RS14285, WP_000069325.1, 1005407.3.1960_36.peg, 1005407.3.2152_36.peg, 1005407.3.4365_45.peg

Subsystem: Glycolysis/gluconeogenesis